Fructose and mannose metabolism in Francisella tularensis subsp. tularensis WY96-3418
Subsystem of 418136.12 (emmamglass/Bacterial_Pathogens_GENRE_Database), a genome-scale metabolic model of Francisella tularensis subsp. tularensis WY96-3418. It holds 9 reactions and 11 genes.
The model file names no subsystems; reactions are grouped by the subsystem or pathway that their identifiers have in BiGG, VMH, KEGG or MetaCyc, so a group may be only a fragment of its pathway.
Gene identifiers with a prefix, such as ftw:FTW_0452, appear to be sequence matches in KEGG and can belong to other species.

1. D-Mannose 6-phosphate 1,6-phosphomutase (rxn32754_c), EC 5.4.2.8
   D-Mannose1-phosphate ⇌ D-mannose-6-phosphate  (cytosol)
   Genes: ftw:FTW_0452

2. D-mannose-6-phosphate aldose-ketose-isomerase (rxn32684_c), EC 5.3.1.8
   D-mannose-6-phosphate ⇌ 6-O-phosphonato-beta-D-fructofuranose  (cytosol)
   Genes: bdq:CIK05_07045 or ftq:RO31_1016

3. ATP:D-fructose 6-phosphotransferase (rxn32658_c), EC 2.7.1.1, 2.7.1.4
   ATP + D-Fructose ⇌ ADP + H+ + 6-O-phosphonato-beta-D-fructofuranose  (cytosol)
   Genes: ftw:FTW_1497

4. beta-D-Fructan fructohydrolase (rxn15088_c), EC 3.2.1.80
   Levan + H2O ⇌ D-Fructose  (cytosol)
   Genes: marf:CJ739_2575

5. Protein-N(pai)-phosphohistidine:sugar N(pai)-phosphotransferase (rxn06348_c), EC 2.7.1.69
   Protein N-pros-phosphohistidine + D-Fructose ⇌ Protein histidine + D-fructose-1-phosphate  (cytosol)
   Genes: aui:APT62_07080

6. D-Fructose 1-phosphate D-glyceraldehyde-3-phosphate-lyase (rxn38459_c), EC 4.1.2.13
   D-fructose-1-phosphate ⇌ D-Glyceraldehyde + Glycerone-phosphate  (cytosol)
   Genes: ftu:FTT_1365c

7. L-Fuculose-1-Phosphate Lactaldehyde-Lyase (rxn31851_c), EC 4.1.2.17
   L-Fuculose1-phosphate ⇌ L-Lactaldehyde + Glycerone-phosphate  (cytosol)
   Genes: achr:C2U31_26965

8. Mannose-1-Phosphate Guanylyltransferase (rxn33633_c), EC 2.7.7.13
   GTP + D-Mannose1-phosphate → PPi + GDP-mannose  (cytosol)
   Genes: bdq:CIK05_07045 or ful:C4N20_04100 or ftw:FTW_0453

9. GDP-D-mannose 4,6-dehydratase (rxn38114_c), EC 4.2.1.47
   GDP-mannose → GDP-4-dehydro-D-rhamnose + H2O  (cytosol)
   Genes: hty:BN2458_PEG0800

Genes: ftw:FTW_0452, marf:CJ739_2575, ftu:FTT_1365c, bdq:CIK05_07045, ful:C4N20_04100, ftw:FTW_0453, ftq:RO31_1016, aui:APT62_07080, hty:BN2458_PEG0800, achr:C2U31_26965, ftw:FTW_1497